Path2Models BMID000000141382: Peptidoglycan biosynthesis
Organism: Corynebacterium urealyticum (strain ATCC 43042 / DSM 7109)
16 reactions and 25 genes.
The model assigns no subsystems; reactions are grouped by the KEGG pathway of their KEGG reaction, so a group may be only a fragment of its pathway. Arrows are two-way because the pipeline did not curate directions.

1. UDP-N-acetylmuramoyl-L-alanyl-D-glutamyl-meso-2,6-diaminoheptanedioate:D-alanyl-D-alanine ligase(ADP-forming), EC 6.3.2.10, 6.3.2.15
   H(+) + UDP-N-acetylmuramoyl-L-alanyl-D-glutamyl-6-carboxy-L-lysyl-D-alanyl-D-alanine + ADP + phosphate <=> UDP-N-acetylmuramoyl-L-alanyl-D-gamma-glutamyl-meso-2,6-diaminoheptanedioate(4-) + ATP + D-alanyl-D-alanine  (intracellular)
   Genes: cur_1209 or MetaCyc_GJ8Y_1238_MONOMER

2. D-alanine:D-alanine ligase (ADP-forming), EC 6.3.2.4
   H(+) + D-alanyl-D-alanine + ADP + phosphate <=> 2 D-alanine zwitterion + ATP  (intracellular)
   Genes: cur_0778 or MetaCyc_GJ8Y_794_MONOMER

3. UDP-N-acetylmuramoyl-L-alanyl-D-glutamyl-L-lysine:alanyl-D-alanine ligase (ADP-forming), EC 6.3.2.10
   H(+) + ADP + UDP-N-acetyl-alpha-D-muramoyl-L-alanyl-gamma-D-glutamyl-L-lysyl-D-alanyl-D-alanine + phosphate <=> ATP + D-alanyl-D-alanine + UDP-N-acetylmuramoyl-L-alanyl-D-gamma-glutamyl-L-lysine(3-)  (intracellular)
   Genes: cur_1209

4. UDP-N-acetylmuramoyl-L-alanyl-D-glutamate:L-lysine gamma-ligase (ADP-forming), EC 6.3.2.7
   H(+) + ADP + UDP-N-acetylmuramoyl-L-alanyl-D-gamma-glutamyl-L-lysine(3-) + phosphate <=> ATP + L-lysinium(1+) + UDP-N-acetylmuramoyl-L-alanyl-D-glutamate(4-)  (intracellular)
   Genes: MetaCyc_GJ8Y_1239_MONOMER

5. UDP-N-acetylmuramoyl-L-alanyl-D-glutamate:(L)-meso-2,6-diaminoheptanedioate gamma-ligase (ADP-forming), EC 6.3.2.13
   H(+) + UDP-N-acetylmuramoyl-L-alanyl-D-gamma-glutamyl-meso-2,6-diaminoheptanedioate(4-) + ADP + phosphate <=> ATP + meso-2,6-diaminopimelic acid dizwitterion + UDP-N-acetylmuramoyl-L-alanyl-D-glutamate(4-)  (intracellular)
   Genes: cur_1210 or MetaCyc_GJ8Y_1958_MONOMER or MetaCyc_GJ8Y_1239_MONOMER

6. UDP-N-acetylmuramoyl-L-alanine:D-glutamate ligase(ADP-forming), EC 6.3.2.9
   H(+) + ADP + phosphate + UDP-N-acetylmuramoyl-L-alanyl-D-glutamate(4-) <=> UDP-N-acetylmuramoyl-L-alaninate(3-) + ATP + D-glutamate  (intracellular)
   Genes: cur_1207 or MetaCyc_GJ8Y_1236_MONOMER

7. UDP-N-acetylmuramate:L-alanine ligase (ADP-forming), EC 6.3.2.8
   H(+) + UDP-N-acetylmuramoyl-L-alaninate(3-) + ADP + phosphate <=> ATP + L-alanine zwitterion + UDP-N-acetyl-alpha-D-muramate  (intracellular)
   Genes: cur_1204 or MetaCyc_GJ8Y_1233_MONOMER

8. UDP-N-acetylmuramate:NADP+ oxidoreductase, EC 1.1.1.158
   H(+) + NADH(2-) + UDP-N-acetyl-3-O-(1-carboxylatovinyl)-alpha-D-glucosamine <=> UDP-N-acetyl-alpha-D-muramate + NAD(+)  (intracellular)
   Genes: cur_0211

9. UDP-N-acetylmuramate:NADP+ oxidoreductase, EC 1.1.1.158
   H(+) + UDP-N-acetyl-3-O-(1-carboxylatovinyl)-alpha-D-glucosamine + NADPH <=> NADP(+) + UDP-N-acetyl-alpha-D-muramate  (intracellular)
   Genes: cur_0211 or MetaCyc_GJ8Y_217_MONOMER

10. undecaprenyl-diphosphate phosphohydrolase, EC 3.6.1.27
   H2O + Undecaprenyl diphosphate <=> H(+) + ditrans,octacis-undecaprenyl phosphate + phosphate  (intracellular)
   Genes: cur_0280 or cur_1031 or MetaCyc_GJ8Y_290_MONOMER or MetaCyc_GJ8Y_1055_MONOMER

11. UDPMurAc(oyl-L-Ala-D-gamma-Glu-L-Lys-D-Ala-D-Ala):undecaprenyl-phosphate phospho-N-acetylmuramoyl-pentapeptide-transferase, EC 2.7.8.13
   undecaprenyldiphosphonato-N-acetylmuramoyl-L-alanyl-D-gamma-glutamyl-L-lysyl-D-alanyl-D-alanine + UMP(2-) <=> UDP-N-acetyl-alpha-D-muramoyl-L-alanyl-gamma-D-glutamyl-L-lysyl-D-alanyl-D-alanine + ditrans,octacis-undecaprenyl phosphate  (intracellular)
   Genes: cur_1208

12. UDP-N-acetylmuramoyl-L-alanyl-gamma-D-glutamyl-meso-2,6-diaminopimeloyl-D-alanyl-D-alanine:undecaprenyl-phosphate phospho-N-acetylmuramoyl-pentapeptide-transferase, EC 2.7.8.13
   UDP-N-acetylmuramoyl-L-alanyl-D-glutamyl-6-carboxy-L-lysyl-D-alanyl-D-alanine + ditrans,octacis-undecaprenyl phosphate <=> N-acetylmuramoyl-L-alanyl-D-glutamyl-meso-2,6-diaminopimelyl-D-alanyl-D-alanine-diphosphoundecaprenol + UMP(2-)  (intracellular)
   Genes: cur_1208 or MetaCyc_GJ8Y_722_MONOMER or MetaCyc_GJ8Y_1237_MONOMER

13. UDP-N-acetyl-D-glucosamine:undecaprenyl-diphospho-N-acetylmuramoyl-L-alanyl-gamma-D-glutamyl-meso-2,6-diaminopimeloyl-D-alanyl-D-alanine 4-beta-N-acetylglucosaminlytransferase, EC 2.4.1.227
   H(+) + N-acetylmuramoyl-L-alanyl-D-glutamyl-meso-2,6-diaminopimelyl-D-alanyl-D-alanine-diphosphoundecaprenyl-N-acetylglucosamine + UDP <=> N-acetylmuramoyl-L-alanyl-D-glutamyl-meso-2,6-diaminopimelyl-D-alanyl-D-alanine-diphosphoundecaprenol + UDP-N-acetyl-alpha-D-glucosamine(2-)  (intracellular)
   Genes: cur_1205 or MetaCyc_GJ8Y_1234_MONOMER

14. Phosphoenolpyruvate:UDP-N-acetyl-D-glucosamine 1-carboxyvinyl-transferase, EC 2.5.1.7
   UDP-N-acetyl-alpha-D-glucosamine(2-) + phosphoenolpyruvate <=> UDP-N-acetyl-3-O-(1-carboxylatovinyl)-alpha-D-glucosamine + phosphate  (intracellular)
   Genes: cur_1588 or MetaCyc_GJ8Y_1631_MONOMER

15. UDP-N-acetyl-D-glucosamine:N-acetyl-alpha-D-muramyl(oyl-L-Ala-gamma-D-Glu-L-Lys-D-Ala-D-Ala)-diphosphoundecaprenol 4-beta-N-acetylglucosaminlytransferase, EC 2.4.1.227
   H(+) + undecaprenyldiphosphonato-N-acetyl-(N-acetylglucosaminyl)muramoyl-L-alanyl-gamma-D-glutamyl-L-lysyl-D-alanyl-D-alanine + UDP <=> undecaprenyldiphosphonato-N-acetylmuramoyl-L-alanyl-D-gamma-glutamyl-L-lysyl-D-alanyl-D-alanine + UDP-N-acetyl-alpha-D-glucosamine(2-)  (intracellular)
   Genes: cur_1205 or MetaCyc_GJ8Y_1234_MONOMER

16. [poly-N-acetyl-D-glucosaminyl-(1->4)-(N-acetyl-D-muramoylpentapeptide)]-diphosphoundecaprenol:[N-acetyl-D-glucosaminyl-(1->4)-N-acetyl-D-muramoylpentapeptide]-diphosphoundecaprenol polysaccharidetransferase, EC 2.4.1.129
   [GlcNAc-(1->4)-Mur2Ac(oyl-L-Ala-g-D-Glu-A2pm-D-Ala-D-Ala)]n-diphosphoundecaprenol + Undecaprenyl diphosphate <=> [GlcNAc-(1->4)-Mur2Ac(oyl-L-Ala-g-D-Glu-A2pm-D-Ala-D-Ala)]n-diphosphoundecaprenol + N-acetylmuramoyl-L-alanyl-D-glutamyl-meso-2,6-diaminopimelyl-D-alanyl-D-alanine-diphosphoundecaprenyl-N-acetylglucosamine  (intracellular)
   Genes: cur_0056

Genes: cur_1209, MetaCyc_GJ8Y_1238_MONOMER, cur_1210, MetaCyc_GJ8Y_1958_MONOMER, MetaCyc_GJ8Y_1239_MONOMER, cur_1204, MetaCyc_GJ8Y_1233_MONOMER, cur_1207, MetaCyc_GJ8Y_1236_MONOMER, cur_0778, MetaCyc_GJ8Y_794_MONOMER, cur_1588, MetaCyc_GJ8Y_1631_MONOMER, cur_0211, MetaCyc_GJ8Y_217_MONOMER, cur_0280, cur_1031, MetaCyc_GJ8Y_290_MONOMER, MetaCyc_GJ8Y_1055_MONOMER, cur_1205, MetaCyc_GJ8Y_1234_MONOMER, cur_1208, MetaCyc_GJ8Y_722_MONOMER, MetaCyc_GJ8Y_1237_MONOMER, cur_0056